reduced_model_CF_ZeLa_P6_Bio144 (LewisLabUCSD/iCHO3K): OXIDATIVE PHOSPHORYLATION
Organism: an organism or community that the file does not name
4 reactions and 43 genes.

- 7.92 H+ [mitochondrion] + o2 [mitochondrion] + 4 ferrocytochrome c [mitochondrion] => 1.96 h2o [mitochondrion] + 4 ferricytochrome c [mitochondrion] + 4 H+ [mitochondrial intermembrane space] + 0.02 superoxide anion [mitochondrion]. cytochrome c oxidase, mitochondrial Complex IV, encoded by COX1 and COX2 and COX3 and LOC100770670 and LOC100757022 and LOC100765757 and LOC100768321 and LOC100764001 and LOC100757101 and (LOC100766809 or LOC100768457) and LOC113837268 and LOC103161269 and (LOC100756540 or LOC100767351) and (LOC100764866 or LOC100772782) and LOC103158861 and (LOC100756118 or LOC100759281) and LOC100755207 and LOC100767292 and LOC100764018 and LOC100762701 and LOC100761465 and LOC100759549 and LOC100766959 and LOC100761903 and LOC100756398 and LOC100763079 and LOC100772471 and LOC100751499 and LOC100758725 and LOC100758878 and LOC100768660 and LOC100769017.
- ubiquinone-10 + FADH2 => ubiquinol-10 + FAD in the mitochondrion. Complex II reaction for respiratory chain, encoded by Etfdh or (Etfb and Etfa).
- diphosphate + h2o => H+ + 2 phosphate in the cytosol. inorganic diphosphatase (EC 3.6.1.1), encoded by Ppa1 or Lhpp or Prune1.
- h2o + diphosphate => H+ + 2 phosphate in the mitochondrion. inorganic diphosphatase (EC 3.6.1.1), encoded by LOC100756805.

Genes: COX1, COX2, COX3, LOC100770670, LOC100757022, LOC100765757, LOC100768321, LOC100764001, LOC100757101, LOC100766809, LOC100768457, LOC113837268, LOC103161269, LOC100756540, LOC100767351, LOC100764866, LOC100772782, LOC103158861, LOC100756118, LOC100759281, LOC100755207, LOC100767292, LOC100764018, LOC100762701, LOC100761465, LOC100759549, LOC100766959, LOC100761903, LOC100756398, LOC100763079, LOC100772471, LOC100751499, LOC100758725, LOC100758878, LOC100768660, LOC100769017, Etfdh, Etfb, Etfa, Ppa1, Lhpp, Prune1, LOC100756805